lactate fermentation to acetate, CO2 and hydrogen (Desulfovibrionales) in an organism or community that the file does not name
Subsystem of GCA_010669225.1 (dienerlab/2026_strain_course), a genome-scale metabolic model of an organism or community that the file does not name. It holds 3 reactions and 3 genes.

1. (S)-Lactate:ferricytochrome-c 2-oxidoreductase (rxn00145_c0), EC 1.1.2.3
   2 Cytochrome c3+ + L-Lactate => 2 H+ + Pyruvate + 2 Cytochrome c2+  (cytosol)
   Genes: CP048627_1_773

2. pyruvate ferredoxin oxidoreductase (rxn05938_c0), EC 1.2.7.1
   H+ + CO2 + Acetyl-CoA + 2 Reducedferredoxin <=> Pyruvate + CoA + 2 Oxidizedferredoxin  (cytosol)

3. Hydrogen:ferricytochrome-c3 oxidoreductase (rxn06557_c0), EC 1.12.2.1
   H2 + 2 Ferricytochrome c3 => 2 H+ + 2 Ferrocytochrome c3  (cytosol)
   Genes: CP048627_1_78 and CP048627_1_79